SRR9219854.asm1 (Gibbons-Lab/2021_microbiome_course_data): Iron uptake and metabolism
Organism: an organism or community that the file does not name
7 reactions and 8 genes.
The model file names no subsystems; reactions are grouped by the subsystem or pathway that their identifiers have in BiGG, VMH, KEGG or MetaCyc, so a group may be only a fragment of its pathway.

1. Iron transport from ferric dicitrate via ABC system  periplasm (FE3DCIT2abcpp)
   ATP [cytosol] + Fe(III)dicitrate [periplasm] + H2O [cytosol] → ADP [cytosol] + Fe(III)dicitrate [cytosol] + H+ [cytosol] + Phosphate [cytosol]
   Genes: k141_157_214 or (k141_157_56 and k141_211_86)

2. Ferric dicitrate chelation (FE3DCITCH)
   2 Citrate + Iron (Fe3+) ⇌ Fe(III)dicitrate  (cytosol)
   Genes: none (spontaneous)

3. Ferric dicitrate reductase  fmn (FE3DCITR3)
   2 Fe(III)dicitrate + Reduced FMN → 4 Citrate + 2 Fe2+ + FMN C17H19N4O9P + 2 H+  (cytosol)
   Genes: k141_101_44

4. Ferrypioverdine  Pputida specific  Ton dependent transport (FE3PYOVD2tonex)
   Ferrypyoverdine P putida KT2440 specific [extracellular space] + H+ [periplasm] → Ferrypyoverdine P putida KT2440 specific [periplasm] + H+ [cytosol]
   Genes: k141_138_67 and k141_138_68 and k141_66_39

5. Ferrypyoverdine  dissociation reduction  Pputida specific (FE3PYOVDDR2)
   2 Ferrypyoverdine P putida KT2440 specific + Reduced pyrroloquinoline-quinone ⇌ 2 Fe2+ + 2 H+ + Pyrroloquinoline-quinone + 2 Pyoverdine P putida specific  (periplasm)

6. Pyoverdine export system (PYOVD2tex)
   ATP [cytosol] + H2O [cytosol] + Pyoverdine P putida specific [periplasm] → ADP [cytosol] + H+ [cytosol] + Phosphate [cytosol] + Pyoverdine P putida specific [extracellular space]
   Genes: k141_53_63

7. Ferripyoverdine complex formation  P putida KT2440 specific (FE3PYOVDL2)
   Iron (Fe3+) + Pyoverdine P putida specific ⇌ Ferrypyoverdine P putida KT2440 specific  (extracellular space)
   Genes: none (spontaneous)

Genes: k141_157_214, k141_157_56, k141_211_86, k141_101_44, k141_138_67, k141_138_68, k141_66_39, k141_53_63